Path2Models BMID000000140890: Galactose metabolism
Organism: Chlamydophila pneumoniae TW-183
5 reactions and 2 genes.
The model assigns no subsystems; reactions are grouped by the KEGG pathway of their KEGG reaction, so a group may be only a fragment of its pathway. Arrows are two-way because the pipeline did not curate directions.

1. ATP:D-tagatose-6-phosphate 1-phosphotransferase, EC 2.7.1.11, 2.7.1.144, 2.7.1.145, 2.7.1.56
   H(+) + D-tagatose 1,6-bisphosphate + ADP <=> ATP + D-tagatofuranose 6-phosphate(2-)  (intracellular)
   Genes: CPB_RS01055

2. CTP:D-Tagatose 6-phosphate 1-phosphotransferase, EC 2.7.1.11
   2 H(+) + D-tagatose 1,6-bisphosphate + CDP <=> CTP(3-) + D-tagatofuranose 6-phosphate(2-)  (intracellular)
   Genes: CPB_RS01055

3. UTP:D-Tagatose 6-phosphate 1-phosphotransferase, EC 2.7.1.11
   2 H(+) + D-tagatose 1,6-bisphosphate + UDP <=> UTP (3-) + D-tagatofuranose 6-phosphate(2-)  (intracellular)
   Genes: CPB_RS01055

4. ITP:D-Tagatose 6-phosphate 1-phosphotransferase, EC 2.7.1.11
   2 H(+) + D-tagatose 1,6-bisphosphate + IDP <=> ITP(3-) + D-tagatofuranose 6-phosphate(2-)  (intracellular)
   Genes: CPB_RS01055

5. alpha-D-Glucose 1-phosphate 1,6-phosphomutase, EC 5.4.2.10, 5.4.2.2, 5.4.2.5, 5.4.2.6, 5.4.2.8
   alpha-D-glucose 6-phosphate(2-) <=> alpha-D-glucose 1-phosphate(2-)  (intracellular)
   Genes: MetaCyc_GH4N_57_MONOMER

Genes: CPB_RS01055, MetaCyc_GH4N_57_MONOMER